Methionine and cysteine metabolism in Bacteroides caccae CL03T12C61
Subsystem of AGORA2 Bacteroides caccae CL03T12C61, a genome-scale metabolic model of Bacteroides caccae CL03T12C61, version 2.01. It holds 19 reactions and 25 genes.

reaction | equation | compartment | EC | gene rule | PMID
AHC: Adenosylhomocysteinase | S-Adenosyl-L-homocysteine + H2O <=> Adenosine + L-homocysteine | cytosol | 3.3.1.1 | WP_005681774.1 or HMPREF1061_RS07615 | -
AHSERL3: O-Acetyl-L-homoserine acetate-lyase | O-Acetyl-L-homoserine + Reduced thioredoxin + thiosulfate(2-) <=> Acetate + H+ + L-homocysteine + Sulfite + Oxidized thioredoxin | cytosol | 2.5.1.49 | HMPREF1061_RS21170 or HMPREF1061_RS01350 | -
CYSS3r: cysteine synthase (Thiosulfate) | O-Acetyl-L-serine + Reduced thioredoxin + thiosulfate(2-) <=> Acetate + L-cysteine + H+ + Sulfite + Oxidized thioredoxin | cytosol | 2.5.1.47 | HMPREF1061_RS06315 or HMPREF1061_RS08380 | -
CYSDS: Cysteine Desulfhydrase | L-cysteine + H2O => Hydrogen sulfide + Ammonium + Pyruvate | cytosol | 4.4.1.1 | INE72_RS08620 [WP_005677254.1] or INE72_RS19645 [WP_005681402.1] or HMPREF1061_RS10180 or HMPREF1061_RS20635 | -
AHSERL2: O-acetylhomoserine (thiol)-lyase | O-Acetyl-L-homoserine + Hydrogen sulfide => Acetate + H+ + L-homocysteine | cytosol | 2.5.1.49 | 997873.3.124.peg or 997873.3.4468.peg | -
CYSTS: Cystathionine Beta-Synthase | L-homocysteine + L-serine => L-cystathionine + H2O | cytosol | 4.2.1.22 | 997873.3.2932_5.peg or 997873.3.3389_5.peg | -
METS: Methionine Synthase | 5-Methyltetrahydrofolate + L-homocysteine => H+ + L-methionine + 5,6,7,8-Tetrahydrofolate | cytosol | 2.1.1.13 | 997873.3.1189.peg or 997873.3.1248.peg | -
METAT: Methionine Adenosyltransferase | ATP + H2O + L-methionine => S-Adenosyl-L-methionine + phosphate + Diphosphate | cytosol | 2.5.1.6 | HMPREF1061_RS03225 | -
AMTH3A3CPT: S-adenosyl-L-methionine:S-adenosyl-L-methionine 3-amino-3-carboxypropyltransferase | 3 S-Adenosyl-L-methionine <=> 3 5-Methylthioadenosine + 4 H+ + Nicotianamine | cytosol | - | HMPREF1061_RS06315 or HMPREF1061_RS08380 | -
METSOXR1r: L-methionine-S-oxide reductase, reversible | L-Methionine Sulfoxide + Reduced thioredoxin <=> H2O + L-methionine + Oxidized thioredoxin | cytosol | 1.8.4.13, 1.8.4.14 | HMPREF1061_RS00165 | -
CYSS: cysteine synthase | O-Acetyl-L-serine + Hydrogen sulfide => Acetate + L-cysteine + H+ | cytosol | 2.5.1.47 | 997873.3.2932_5.peg or 997873.3.3389_5.peg | -
SHSL2: O-succinylhomoserine lyase (H2S), irreversible | Hydrogen sulfide + O-Succinyl-L-homoserine => H+ + L-homocysteine + Succinate | cytosol | 4.2.99.9 | HMPREF1061_RS21170 or HMPREF1061_RS01350 | -
SLBSL: 3-sulfolactate bisulfite-lyase | 3-Sulfolactate <=> H+ + Pyruvate + Sulfite | cytosol | - | HMPREF1061_RS09265 or INE72_RS20610 [WP_005678529.1] | -
HMR_6515: 3-Mercaptopyruvate:Cyanide Sulfurtransferase | 3-mercaptopyruvate + Sulfite => Pyruvate + thiosulfate(2-) | cytosol | 2.8.1.2 | INE72_RS19830 [WP_005681430.1] | -
AHCYSNS_r: S-adenosylhomocysteine nucleosidase reversible | S-Adenosyl-L-homocysteine + H2O <=> Adenine + S-Ribosyl-L-homocysteine | cytosol | 3.2.2.9 | HMPREF1061_RS18130 and HMPREF1061_RS18130 | -
HSERTA: homoserine O-trans-acetylase | Acetyl-CoA + L-homoserine <=> O-Acetyl-L-homoserine + CoA | cytosol | 2.3.1.31 | 997873.3.4126.peg | -
MCPST: 3-Mercaptopyruvate Sulfurtransferase | hydrogen cyanide + 3-mercaptopyruvate => H+ + Pyruvate + thiocyanate | cytosol | 2.8.1.2 | INE72_RS19830 [WP_005681430.1] | -
SERATi: Serine acetyltransferase (EC 2.3.1.30) | Acetyl-CoA + L-serine => O-Acetyl-L-serine + CoA | cytosol | 2.3.1.30 | 997873.3.4030_1.peg | -
r0060: L-Serine Ammonia-Lyase Ec:4.3.1.17 | L-serine => Ammonium + Pyruvate | cytosol | 4.3.1.17 | HMPREF1061_RS17425 and HMPREF1061_RS17425 | -

Genes: WP_005681774.1, HMPREF1061_RS07615, HMPREF1061_RS18130, 997873.3.124.peg, 997873.3.4468.peg, HMPREF1061_RS21170, HMPREF1061_RS01350, HMPREF1061_RS06315, HMPREF1061_RS08380, INE72_RS08620, INE72_RS19645, HMPREF1061_RS10180, HMPREF1061_RS20635, 997873.3.2932_5.peg, 997873.3.3389_5.peg, INE72_RS19830, 997873.3.4126.peg, HMPREF1061_RS03225, 997873.3.1189.peg, 997873.3.1248.peg, HMPREF1061_RS00165, 997873.3.4030_1.peg, HMPREF1061_RS09265, INE72_RS20610, HMPREF1061_RS17425